Cell wall biosynthesis in Leuconostoc mesenteroides subsp. cremoris ATCC 19254
Subsystem of Leuconostoc mesenteroides subsp. cremoris ATCC 19254 (opencobra/cobratoolbox), a genome-scale metabolic model of Leuconostoc mesenteroides subsp. cremoris ATCC 19254. It holds 43 reactions and 26 genes.

reaction | equation | compartment | EC | gene rule | PMID
D-alanine-polyphosphoribitol ligase | 45 D-alanine + 45 ATP + Prenol-45n teichoic acid => 45 AMP + 45 H2O + 45 Diphosphate + Prenol-45n teichoic acid-alanine substituted | cytosol | - | 586220.3.peg.1401 and 586220.3.peg.1402 and 586220.3.peg.1403 and 586220.3.peg.1404 | -
glucosamine-1-phosphate N-acetyltransferase | Acetyl-CoA + D-Glucosamine 1-phosphate => N-Acetyl-D-glucosamine 1-phosphate + CoA + H+ | cytosol | 2.3.1.157, 2.3.1.4 | 586220.3.peg.451 | -
glutamine synthetase (uaaAgld) | ATP + Ammonium + Undecaprenyl-diphospho-N-acetylmuramoyl-(N-acetylglucosamine)-L-alanyl-D-glutamyl-L-lysyl-D-alanyl-D-alanine => ADP + H+ + phosphate + Undecaprenyl-diphospho-N-acetylmuramoyl-(N-acetylglucosamine)-L-alanyl-D-glutaminyl-L-lysyl-D-alanyl-D-alanine | cytosol | 6.3.1.2 | 586220.3.peg.979 | -
Hexadecanoyl(palmitoyl)-glycerol-3-phosphate O-acyltransferase | Glycerol 3-phosphate + fa6coa,Iso-C16:0 CoA Isohexadecanoyl-CoA <=> 1-hexadecanoyl-sn-glycerol 3-phosphate + CoA | cytosol | - | 586220.3.peg.209 and 586220.3.peg.667 | -
phosphoglucosamine mutase | D-Glucosamine 1-phosphate <=> D-Glucosamine 6-phosphate | cytosol | 5.4.2.10 | 586220.3.peg.406 | -
Polyglycerol-phosphate alpha-glucosyltransferase | Prenol-45n teichoic acid + 45 UDPglucose <=> 45 H+ + Prenol-45n teichoic acid-glucose substituted + 45 UDP | cytosol | - | 586220.3.peg.1257 or (586220.3.peg.1580 and 586220.3.peg.1581 and 586220.3.peg.1582 and 586220.3.peg.1583) | -
Stearoyl-glycerol-3-phosphate O-acyltransferase | Glycerol 3-phosphate + Stearoyl-CoA (n-C18:0CoA) => 1-octadecanoyl-sn-glycerol 3-phosphate + CoA | cytosol | - | 586220.3.peg.209 and 586220.3.peg.667 | -
Tetradecanoyl-CoA(myristoyl)-glycerol-3-phosphate O-acyltransferase | Glycerol 3-phosphate + Tetradecanoyl-CoA (n-C14:0CoA) <=> 1-tetradecanoyl-sn-glycerol 3-phosphate + CoA | cytosol | - | 586220.3.peg.209 and 586220.3.peg.667 | -
DTDP-4-Dehydrorhamnose 3, 5-Epimerase | dTDP-4-dehydro-6-deoxy-alpha-D-glucose(2-) => dTDP-4-dehydro-6-deoxy-L-mannose(2-) | cytosol | 5.1.3.13 | 586220.3.peg.1694 | -
Myristoyl-lipoteichoic acid synthesis n=24 linked glucose substituted | Myristoyllipoteichoic acid (n=24), linked, unsubstituted + 24 UDPglucose <=> 24 H+ + Myristoyllipoteichoic acid (n=24), linked, glucose substituted + 24 UDP | cytosol | - | 586220.3.peg.1257 or (586220.3.peg.1580 and 586220.3.peg.1581 and 586220.3.peg.1582 and 586220.3.peg.1583) | -
Palmitoyl-lipoteichoic acid synthesis n=24 linked glucose substituted | Palmitoyllipoteichoic acid (n=24), linked, unsubstituted + 24 UDPglucose <=> 24 H+ + Palmitoyllipoteichoic acid (n=24), linked, glucose substituted + 24 UDP | cytosol | - | 586220.3.peg.1257 or (586220.3.peg.1580 and 586220.3.peg.1581 and 586220.3.peg.1582 and 586220.3.peg.1583) | -
Stearoyl-lipoteichoic acsd synthesis n=24 linked glucose substituted | Stearoyllipoteichoic acid (n=24), linked, unsubstituted + 24 UDPglucose <=> 24 H+ + Stearoyllipoteichoic acid (n=24), linked, glucose substituted + 24 UDP | cytosol | - | 586220.3.peg.1257 or (586220.3.peg.1580 and 586220.3.peg.1581 and 586220.3.peg.1582 and 586220.3.peg.1583) | -
Anteisopentadecanoyl-lipoteichoic acid synthesis n=24 linked glucose substituted | Anteisopentadecanoyllipoteichoic acid (n=24), linked, unsubstituted + 24 UDPglucose <=> Anteisopentadecanoyllipoteichoic acid (n=24), linked, glucose substituted + 24 H+ + 24 UDP | cytosol | - | 586220.3.peg.1257 or (586220.3.peg.1580 and 586220.3.peg.1581 and 586220.3.peg.1582 and 586220.3.peg.1583) | -
Anteisoheptadecanoyl-lipoteichoic acid synthesis n=24 linked glucose substituted | Anteisoheptadecanoyllipoteichoic acid (n=24), linked, unsubstituted + 24 UDPglucose <=> Anteisoheptadecanoyllipoteichoic acid (n=24), linked, glucose substituted + 24 H+ + 24 UDP | cytosol | - | 586220.3.peg.1257 or (586220.3.peg.1580 and 586220.3.peg.1581 and 586220.3.peg.1582 and 586220.3.peg.1583) | -
Isotetradecanoyl-lipoteichoic acid synthesis n=24 linked glucose substituted | Isotetradecanoyllipoteichoic acid (n=24), linked, unsubstituted + 24 UDPglucose <=> 24 H+ + Isotetradecanoyllipoteichoic acid (n=24), linked, glucose substituted + 24 UDP | cytosol | - | 586220.3.peg.1257 or (586220.3.peg.1580 and 586220.3.peg.1581 and 586220.3.peg.1582 and 586220.3.peg.1583) | -
Isopentadecanoyl-lipoteichoic acid synthesis n=24 linked glucose substituted | Isopentadecanoyllipoteichoic acid (n=24), linked, unsubstituted + 24 UDPglucose <=> 24 H+ + Isopentadecanoyllipoteichoic acid (n=24), linked, glucose substituted + 24 UDP | cytosol | - | 586220.3.peg.1257 or (586220.3.peg.1580 and 586220.3.peg.1581 and 586220.3.peg.1582 and 586220.3.peg.1583) | -
Isohexadecanoyl-lipoteichoic acid synthesis n=24 linked glucose substituted | Isohexadecanoyllipoteichoic acid (n=24), linked, unsubstituted + 24 UDPglucose <=> 24 H+ + Isohexadecanoyllipoteichoic acid (n=24), linked, glucose substituted + 24 UDP | cytosol | - | 586220.3.peg.1257 or (586220.3.peg.1580 and 586220.3.peg.1581 and 586220.3.peg.1582 and 586220.3.peg.1583) | -
Isoheptadecanoyl-lipoteichoic acid synthesis n=24 linked glucose substituted | Isoheptadecanoyllipoteichoic acid (n=24), linked, unsubstituted + 24 UDPglucose <=> 24 H+ + Isoheptadecanoyllipoteichoic acid (n=24), linked, glucose substituted + 24 UDP | cytosol | - | 586220.3.peg.1257 or (586220.3.peg.1580 and 586220.3.peg.1581 and 586220.3.peg.1582 and 586220.3.peg.1583) | -
Myristoyl-lipoteichoic acid synthesis n=24 unlinked D-alanine substituted | 24 D-alanine + 24 ATP + Myristoyllipoteichoic acid (n=24), linked, unsubstituted => 24 AMP + 24 H2O + Myristoyllipoteichoic acid (n=24), linked, D-alanine substituted + 24 Diphosphate | cytosol | - | 586220.3.peg.1401 | -
Palmitoyl-lipoteichoic acid synthesis n=24 unlinked D-alanine substituted | 24 D-alanine + 24 ATP + Palmitoyllipoteichoic acid (n=24), linked, unsubstituted => 24 AMP + 24 H2O + Palmitoyllipoteichoic acid (n=24), linked, D-alanine substituted + 24 Diphosphate | cytosol | - | 586220.3.peg.1401 | -
Stearoyl-lipoteichoic acid synthesis n=24 unlinked D-alanine substituted | 24 D-alanine + 24 ATP + Stearoyllipoteichoic acid (n=24), linked, unsubstituted => 24 AMP + 24 H2O + 24 Diphosphate + Stearoyllipoteichoic acid (n=24), linked, D-alanine substituted | cytosol | - | 586220.3.peg.1401 | -
Anteisopentadecanoyl-lipoteichoic acid synthesis n=24 unlinked D-alanine substituted | Anteisopentadecanoyllipoteichoic acid (n=24), linked, unsubstituted + 24 D-alanine + 24 ATP => Anteisopentadecanoyllipoteichoic acid (n=24), linked, D-alanine substituted + 24 AMP + 24 H2O + 24 Diphosphate | cytosol | - | 586220.3.peg.1401 | -
Anteisoheptadecanoyl-lipoteichoic acid synthesis n=24 unlinked D-alanine substituted | Anteisoheptadecanoyllipoteichoic acid (n=24), linked, unsubstituted + 24 D-alanine + 24 ATP => Anteisoheptadecanoyllipoteichoic acid (n=24), linked, D-alanine substituted + 24 AMP + 24 H2O + 24 Diphosphate | cytosol | - | 586220.3.peg.1401 | -
Isotetradecanoyl-lipoteichoic acid synthesis n=24 unlinked D-alanine substituted | 24 D-alanine + 24 ATP + Isotetradecanoyllipoteichoic acid (n=24), linked, unsubstituted => 24 AMP + 24 H2O + Isotetradecanoyllipoteichoic acid (n=24), linked, D-alanine substituted + 24 Diphosphate | cytosol | - | 586220.3.peg.1401 | -
Isopentadecanoyl-lipoteichoic acid synthesis n=24 unlinked D-alanine substituted | 24 D-alanine + 24 ATP + Isopentadecanoyllipoteichoic acid (n=24), linked, unsubstituted => 24 AMP + 24 H2O + Isopentadecanoyllipoteichoic acid (n=24), linked, D-alanine substituted + 24 Diphosphate | cytosol | - | 586220.3.peg.1401 | -
Isohexadecanoyl-lipoteichoic acid synthesis n=24 unlinked D-alanine substituted | 24 D-alanine + 24 ATP + Isohexadecanoyllipoteichoic acid (n=24), linked, unsubstituted => 24 AMP + 24 H2O + Isohexadecanoyllipoteichoic acid (n=24), linked, D-alanine substituted + 24 Diphosphate | cytosol | - | 586220.3.peg.1401 | -
Isoheptadecanoyl-lipoteichoic acid synthesis n=24 unlinked D-alanine substituted | 24 D-alanine + 24 ATP + Isoheptadecanoyllipoteichoic acid (n=24), linked, unsubstituted => 24 AMP + 24 H2O + Isoheptadecanoyllipoteichoic acid (n=24), linked, D-alanine substituted + 24 Diphosphate | cytosol | - | 586220.3.peg.1401 | -
teichuronic acid n=45 unlinked GalNAc-GlcA repeated | 45 UDP-N-acetyl-D-galactosamine(2-) + 45 UDP-D-glucuronate <=> 45 H+ + teichuronic acid (GlcA + GalNac, 45 repeating unit) + 45 UDP + 45 UMP | cytosol | - | 586220.3.peg.1702 | -
UDP-N-acetylenolpyruvoylglucosamine reductase | H+ + NADPH + UDP-N-acetyl-3-O-(1-carboxyvinyl)-D-glucosamine => NADP+ + UDP-N-acetylmuramate | cytosol | 1.3.1.98 | 586220.3.peg.411 | -
UDP-N-acetylmuramoyl-L-alanine synthetase | L-alanine + ATP + UDP-N-acetylmuramate => ADP + H+ + phosphate + UDP-N-acetylmuramoyl-L-alanine | cytosol | 6.3.2.8 | 586220.3.peg.988 | -
UDP-N-acetylmuramoyl-L-alanyl-D-glutamate synthetase | ATP + D-Glutamate + UDP-N-acetylmuramoyl-L-alanine => ADP + H+ + phosphate + UDP-N-acetylmuramoyl-L-alanyl-D-glutamate | cytosol | 6.3.2.9 | 586220.3.peg.316 | -
UDP-N-acetylmuramoyl-L-alanyl-D-glutamyl-meso-2,6-diaminopimelate synthetase | meso-2,6-Diaminoheptanedioate + ATP + UDP-N-acetylmuramoyl-L-alanyl-D-glutamate => ADP + H+ + phosphate + UDP-N-acetylmuramoyl-L-alanyl-D-gamma-glutamyl-meso-2,6-diaminopimelate | cytosol | 6.3.2.13 | - | -
UDP-N-acetylmuramoyl-L-alanyl-D-glutamyl-meso-2,6-diaminopimeloyl-D-alanyl-D-alanine synthetase | D-Alanyl-D-alanine + ATP + UDP-N-acetylmuramoyl-L-alanyl-D-gamma-glutamyl-meso-2,6-diaminopimelate => ADP + H+ + phosphate + UDP-N-acetylmuramoyl-L-alanyl-D-glutamyl-meso-2,6-diaminopimeloyl-D-alanyl-D-alanine | cytosol | 6.3.2.10 | 586220.3.peg.762 | -
phospho-N-acetylmuramoyl-pentapeptide-transferase (meso-2,6-diaminopimelate) | Undecaprenyl phosphate + UDP-N-acetylmuramoyl-L-alanyl-D-glutamyl-meso-2,6-diaminopimeloyl-D-alanyl-D-alanine => Undecaprenyl-diphospho-N-acetylmuramoyl-L-alanyl-D-glutamyl-meso-2,6-diaminopimeloyl-D-alanyl-D-alanine + UMP | cytosol | 2.7.8.13 | 586220.3.peg.317 | -
UDP-N-acetylglucosamine-N-acetylmuramyl-(pentapeptide)pyrophosphoryl-undecaprenol N-acetylglucosamine transferase | UDP-N-acetyl-alpha-D-glucosamine(2-) + Undecaprenyl-diphospho-N-acetylmuramoyl-L-alanyl-D-glutamyl-meso-2,6-diaminopimeloyl-D-alanyl-D-alanine => H+ + Undecaprenyl-diphospho-N-acetylmuramoyl-(N-acetylglucosamine)-L-ala-D-glu-meso-2,6-diaminopimeloyl-D-ala-D-ala + UDP | cytosol | 2.4.1.227 | 586220.3.peg.315 | -
glutamine synthetase (uaagmda) | ATP + Ammonium + Undecaprenyl-diphospho-N-acetylmuramoyl-(N-acetylglucosamine)-L-ala-D-glu-meso-2,6-diaminopimeloyl-D-ala-D-ala => ADP + H+ + phosphate + Undecaprenyl-diphospho-N-acetylmuramoyl-(N-acetylglucosamine)-L-alanyl-D-glutaminyl-meso-2,6-diaminopimeloyl-D-alanyl-D-alanine | cytosol | 6.3.1.2 | 586220.3.peg.979 | -
Peptidoglycan subunit synthesis | Peptidoglycan polymer (n-1 subunits) + H+ + Undecaprenyl-diphospho-N-acetylmuramoyl-(N-acetylglucosamine)-L-ala-D-glu-meso-2,6-diaminopimeloyl-D-ala-D-ala => Peptidoglycan polymer (n subunits) + CO2 + Undecaprenyl diphosphate | cytosol | - | 586220.3.peg.1045 or 586220.3.peg.556 | -
undecaprenyl-diphosphatase | H2O + Undecaprenyl diphosphate => H+ + phosphate + Undecaprenyl phosphate | cytosol | - | 586220.3.peg.1291 | -
phospho-N-acetylmuramoyl-pentapeptide-transferase (gamma-glutamate) | UDP-N-acetylmuramoyl-L-alanyl-gamma-D-glutamyl-L-lysyl-D-alanyl-D-alanine + Undecaprenyl phosphate => Undecaprenyl-diphospho-N-acetylmuramoyl-L-alanyl-gamma-D-glutamyl-L-lysyl-D-alanyl-D-alanine + UMP | cytosol | 2.7.8.13 | 586220.3.peg.317 | -
UDP-N-acetylglucosamine-N-acetylmuramyl-(pentapeptide)pyrophosphoryl-undecaprenol N-acetylglucosamine transferase | Undecaprenyl-diphospho-N-acetylmuramoyl-L-alanyl-gamma-D-glutamyl-L-lysyl-D-alanyl-D-alanine + UDP-N-acetyl-alpha-D-glucosamine(2-) => H+ + Undecaprenyl-diphospho-N-acetylmuramoyl-(N-acetylglucosamine)-L-alanyl-gamma-D-glutamyl-L-lysyl-D-alanyl-D-alanine + UDP | cytosol | 2.4.1.227 | 586220.3.peg.315 | -
glutamine synthetase (uaaGgla) | ATP + Ammonium + Undecaprenyl-diphospho-N-acetylmuramoyl-(N-acetylglucosamine)-L-alanyl-gamma-D-glutamyl-L-lysyl-D-alanyl-D-alanine => ADP + H+ + phosphate + Undecaprenyl-diphospho-N-acetylmuramoyl-(N-acetylglucosamine)-L-alanyl-D-isoglutaminyl-L-lysyl-D-alanyl-D-alanine | cytosol | 6.3.1.2, 6.3.5.- | 586220.3.peg.979 | -
Undecaprenyl diphosphate synthase | Farnesyl diphosphate + 8 Isopentenyl diphosphate => 8 Diphosphate + Undecaprenyl diphosphate | cytosol | 2.5.1, 2.5.1.31, 2.5.1. | - | -
URFGTT | 2-Octaprenyl-6-methoxy-1,4-benzoquinone + S-Adenosyl-L-methionine => 2-Octaprenyl-3-methyl-6-methoxy-1,4-benzoquinone + S-Adenosyl-L-homocysteine + H+ | cytosol | 2.1.1.163, 2.1.1.201 | 586220.3.peg.1118 | -

Genes: 586220.3.peg.1401, 586220.3.peg.1402, 586220.3.peg.1403, 586220.3.peg.1404, 586220.3.peg.451, 586220.3.peg.979, 586220.3.peg.209, 586220.3.peg.667, 586220.3.peg.317, 586220.3.peg.1045, 586220.3.peg.556, 586220.3.peg.406, 586220.3.peg.1257, 586220.3.peg.1580, 586220.3.peg.1581, 586220.3.peg.1582, 586220.3.peg.1583, 586220.3.peg.1694, 586220.3.peg.1702, 586220.3.peg.315, 586220.3.peg.316, 586220.3.peg.988, 586220.3.peg.411, 586220.3.peg.1291, 586220.3.peg.762, 586220.3.peg.1118